Model Exported from COBRA Toolbox (mfondi/CDKL5_recombinant_production): Pentose phosphate pathway
Organism: an organism or community that the file does not name
15 reactions and 14 genes.
The model file names no subsystems; reactions are grouped by the subsystem or pathway that their identifiers have in BiGG, VMH, KEGG or MetaCyc, so a group may be only a fragment of its pathway.

- deoxyribose-1-phosphate <-> deoxyribose-5-phosphate in the cytosol. 2-Deoxy-D-ribose 1-phosphate 1,5-phosphomutase (EC 5.4.2.7), encoded by COBRAProtein454 [PSHA_RS15260].
- deoxyribose-5-phosphate <-> Acetaldehyde + Glyceraldehyde3-phosphate in the cytosol. 2-Deoxy-D-ribose-5-phosphate acetaldehyde-lyase (EC 4.1.2.4), encoded by COBRAProtein457 [PSHA_RS01050].
- Glyceraldehyde3-phosphate + Sedoheptulose7-phosphate <-> ribose-5-phosphate + D-Xylulose5-phosphate in the cytosol. Sedoheptulose-7-phosphate:D-glyceraldehyde-3-phosphate (EC 2.2.1.1), encoded by COBRAProtein9 [PSHA_RS03280].
- ATP + ribose-5-phosphate -> AMP + PRPP in the cytosol. ATP:D-ribose-5-phosphate pyrophosphotransferase (EC 2.7.6.1), encoded by COBRAProtein342 [PSHA_RS05190].
- ribose-5-phosphate <-> D-Ribulose5-phosphate in the cytosol. D-Ribose-5-phosphate ketol-isomerase (EC 5.3.1.6), encoded by COBRAProtein448 [PSHA_RS03260].
- D-Ribulose5-phosphate <-> D-Xylulose5-phosphate in the cytosol. D-Ribulose-5-phosphate 3-epimerase (EC 5.1.3.1), encoded by COBRAProtein693 [PSHA_RS13330].
- Ribose 1-phosphate <-> ribose-5-phosphate in the cytosol. D-Ribose 1,5-phosphomutase (EC 5.4.2.7), encoded by COBRAProtein454 [PSHA_RS15260].
- Glyceraldehyde3-phosphate + Sedoheptulose7-phosphate <-> D-fructose-6-phosphate + D-Erythrose4-phosphate in the cytosol. Sedoheptulose-7-phosphate:D-glyceraldehyde-3-phosphate (EC 2.2.1.2), encoded by COBRAProtein431 [PSHA_RS12600].
- 2-Keto-3-deoxy-6-phosphogluconate <-> Pyruvate + Glyceraldehyde3-phosphate in the cytosol. 2-dehydro-3-deoxy-D-gluconate-6-phosphate (EC 4.1.2.-, 4.1.2.14), encoded by COBRAProtein572 [PSHA_RS06720].
- NADP + beta-D-Glucose 6-phosphate <-> NADPH + H+ + 6-phospho-D-glucono-1-5-lactone in the cytosol. beta-D-Glucose-6-phosphate:NADP+ 1-oxoreductase (EC 1.1.1.49), encoded by COBRAProtein254 [PSHA_RS05655].
- H2O + 6-phospho-D-glucono-1-5-lactone <-> H+ + 6-Phospho-D-gluconate in the cytosol. 6-Phospho-D-glucono-1,5-lactone lactonohydrolase (EC 3.1.1.31), encoded by COBRAProtein607 [PSHA_RS05660].
- 6-Phospho-D-gluconate -> H2O + 2-Keto-3-deoxy-6-phosphogluconate in the cytosol. 6-Phospho-D-gluconate hydro-lyase (EC 4.2.1.12), encoded by COBRAProtein497 [PSHA_RS06715].
- ATP + 2-keto-3-deoxygluconate <-> ADP + 2-Keto-3-deoxy-6-phosphogluconate in the cytosol. ATP:2-dehydro-3-deoxy-D-gluconate 6-phosphotransferase (EC 2.7.1.178, 2.7.1.45), encoded by COBRAProtein638 [PSHA_RS08565].
- NADP + 6-Phospho-D-gluconate -> NADPH + CO2 + D-Ribulose5-phosphate in the cytosol. 6-Phospho-D-gluconate:NADP+ 2-oxidoreductase (decarboxylating) (EC 1.1.1.351, 1.1.1.44), encoded by COBRAProtein526 [PSHA_RS06920].
- ATP + GLCN <-> ADP + 6-Phospho-D-gluconate in the cytosol. ATP:D-Gluconate 6-phosphotransferase (EC 2.7.1.12), encoded by COBRAProtein539 [PSHA_RS17150].